SGB_010 (petemeng/metagenomics-best-practices): mevalonate pathway II (archaea)
Organism: an organism or community that the file does not name
26 reactions and 6 genes.

reaction | equation | compartment | EC | gene rule | PMID
Succinyl-CoA:acetyl-CoA C-acyltransferase | CoA + 3-Oxoadipyl-CoA → Acetyl-CoA + Succinyl-CoA | cytosol | 2.3.1.16, 2.3.1.9 | SGB_010__k141_19177_167 | -
Acetyl-CoA:acetyl-CoA C-acetyltransferase | 2 Acetyl-CoA ⇌ CoA + Acetoacetyl-CoA | cytosol | 2.3.1.9 | SGB_010__k141_19177_167 | -
acetyl-CoA:acetoacetyl-CoA C-acetyltransferase (thioester-hydrolysing, carboxymethyl-forming) | H2O + Acetyl-CoA + Acetoacetyl-CoA → H+ + CoA + HMG-CoA | cytosol | 2.3.3.10 | SGB_010__k141_19177_171 | -
(R)-Mevalonate:NADP+ oxidoreductase (CoA acylating) | 2 H+ + 2 NADPH + HMG-CoA → 2 NADP + CoA + Mevalonic acid | cytosol | 1.1.1.34 | SGB_010__k141_4887_115 | -
ATP:(R)-mevalonate 5-phosphotransferase | ATP + Mevalonic acid → H+ + ADP + 5-phosphomevalonate | cytosol | 2.7.1.36 | SGB_010__k141_2938_29 | -
acetyl-CoA:propanoyl-CoA 2-C-acetyltransferase | Acetyl-CoA + Propionyl-CoA ⇌ CoA + 2-Methylacetoacetyl-CoA | cytosol | 2.3.1.16, 2.3.1.9 | SGB_010__k141_19177_167 | -
butanoyl-CoA:acetyl-CoA C-butanoyltransferase | Acetyl-CoA + Butyryl-CoA ⇌ CoA + 3-Oxohexanoyl-CoA | cytosol | 2.3.1.9 | SGB_010__k141_19177_167 | -
Octanoyl-CoA:acetyl-CoA C-acyltransferase | Acetyl-CoA + Octanoyl-CoA ⇌ CoA + 3-Oxodecanoyl-CoA | cytosol | 2.3.1.16, 2.3.1.9 | SGB_010__k141_19177_167 | -
myristoyl-CoA:acetylCoA C-myristoyltransferase | Acetyl-CoA + Myristoyl-CoA ⇌ CoA + 3-Oxopalmitoyl-CoA | cytosol | 2.3.1.16, 2.3.1.9 | SGB_010__k141_19177_167 | -
Decanoyl-CoA:acetyl-CoA C-acyltransferase | Acetyl-CoA + Decanoyl-CoA ⇌ CoA + 3-Oxododecanoyl-CoA | cytosol | 2.3.1.16, 2.3.1.9 | SGB_010__k141_19177_167 | -
Hexanoyl-CoA:acetyl-CoA C-acyltransferase | Acetyl-CoA + Hexanoyl-CoA ⇌ CoA + 3-Oxooctanoyl-CoA | cytosol | 2.3.1.16, 2.3.1.9 | SGB_010__k141_19177_167 | -
rxn03796 | CoA + Benzoyl acetyl-CoA ⇌ H+ + Acetyl-CoA + Benzoyl-CoA | cytosol | 2.3.1.16, 2.3.1.9 | SGB_010__k141_19177_167 | -
Acyl-CoA:acetyl-CoA C-acyltransferase | Acetyl-CoA + Acyl-CoA ⇌ CoA + 3-Oxoacyl-CoA | cytosol | 2.3.1.16, 2.3.1.9 | SGB_010__k141_19177_167 | -
Lauroyl-CoA:acetyl-CoA C-acyltransferase | Acetyl-CoA + Lauroyl-CoA ⇌ CoA + 3-Oxotetradecanoyl-CoA | cytosol | 2.3.1.16, 2.3.1.9 | SGB_010__k141_19177_167 | -
rxn07681 | Acetyl-CoA + OPC6-CoA ⇌ CoA + 3-Oxo-OPC8-CoA | cytosol | 2.3.1.16, 2.3.1.9 | SGB_010__k141_19177_167 | -
rxn07685 | Acetyl-CoA + OPC4-CoA ⇌ CoA + 3-Oxo-OPC6-CoA | cytosol | 2.3.1.16, 2.3.1.9 | SGB_010__k141_19177_167 | -
rxn07689 | Acetyl-CoA + (+)-7-Isojasmonic acid CoA ⇌ CoA + 3-Oxo-OPC4-CoA | cytosol | 2.3.1.16, 2.3.1.9 | SGB_010__k141_19177_167 | -
rxn07727 | Acetyl-CoA + (4Z,7Z,10Z,13Z,16Z,19Z)-Docosahexaenoyl-CoA ⇌ CoA + (6Z,9Z,12Z,15Z,18Z,21Z)-3-Oxotetracosahexa-6,9,12,15,18,21-enoyl-CoA | cytosol | 2.3.1.16, 2.3.1.9 | SGB_010__k141_19177_167 | -
rxn07743 | Acetyl-CoA + (4Z,7Z,10Z,13Z,16Z)-Docosapentaenoyl-CoA ⇌ CoA + (6Z,9Z,12Z,15Z,18Z)-3-Oxotetracosapenta-6,9,12,15,18-enoyl-CoA | cytosol | 2.3.1.16, 2.3.1.9 | SGB_010__k141_19177_167 | -
7-methyl-3-oxo-6-octenoyl-CoA:acetyl-CoA C-acyltransferase | CoA + 7-Methyl-3-oxo-6-octenoyl-CoA ⇌ Acetyl-CoA + 5-Methylhex-4-enoyl-CoA | cytosol | 2.3.1.16, 2.3.1.9 | SGB_010__k141_19177_167 | -
3-methylcrotonyl-CoA:acetyl-CoA C-acyltransferase | CoA + 5-Methyl-3-oxo-4-hexenoyl-CoA ⇌ H+ + Acetyl-CoA + Dimethylacryloyl-CoA | cytosol | 2.3.1.16, 2.3.1.9 | SGB_010__k141_19177_167 | -
acetyl-CoA C-acyltransferase, putative / 3-ketoacyl-CoA thiolase, putative | CoA + 3alpha,7alpha-Dihydroxy-5beta-24-oxocholestanoyl-CoA → Propionyl-CoA + Chenodeoxyglycocholoyl-CoA | cytosol | 2.3.1.16, 2.3.1.9 | SGB_010__k141_19177_167 | -
3-ketoacyl-CoA thiolase | CoA + 3-Oxostearoyl-CoA → H+ + Acetyl-CoA + Palmitoyl-CoA | cytosol | 2.3.1.16, 2.3.1.9 | SGB_010__k141_19177_167 | -
Isopentenyl phosphate isomerase | Isopentenyl phosphate ⇌ DMAP | cytosol | 5.3.3.2 | SGB_010__k141_3973_43 | -
isopentenyl phosphate kinase | H+ + ATP + Isopentenyl phosphate ⇌ ADP + Isopentenyldiphosphate | cytosol | 2.7.4.26 | SGB_010__k141_53511_29 | -
Isopentenyl-diphosphate delta3-delta2-isomerase | Isopentenyldiphosphate ⇌ DMAPP | cytosol | 5.3.3.2 | SGB_010__k141_3973_43 | -